One subsystem of SRR9205995.asm1 (Gibbons-Lab/2021_microbiome_course_data), a genome-scale metabolic model of an organism or community that the file does not name: 6 reactions and 4 genes.
The model file names no subsystems; reactions are grouped by the subsystem or pathway that their identifiers have in BiGG, VMH, KEGG or MetaCyc, so a group may be only a fragment of its pathway.

- ATP [cytosol] + Fe(III)dicitrate [periplasm] + H2O [cytosol] => ADP [cytosol] + Fe(III)dicitrate [cytosol] + H+ [cytosol] + Phosphate [cytosol]. Iron transport from ferric dicitrate via ABC system  periplasm, encoded by k141_50_145 or k141_6_36 or (k141_50_145 and k141_50_147).
- 2 Citrate + Iron (Fe3+) <=> Fe(III)dicitrate in the cytosol. Ferric dicitrate chelation, spontaneous (no gene).
- Ferrypyoverdine P putida KT2440 specific [extracellular space] + H+ [periplasm] => Ferrypyoverdine P putida KT2440 specific [periplasm] + H+ [cytosol]. Ferrypioverdine  Pputida specific  Ton dependent transport, no gene assigned.
- 2 Ferrypyoverdine P putida KT2440 specific + Reduced pyrroloquinoline-quinone <=> 2 Fe2+ + 2 H+ + Pyrroloquinoline-quinone + 2 Pyoverdine P putida specific in the periplasm. Ferrypyoverdine  dissociation reduction  Pputida specific, no gene assigned.
- ATP [cytosol] + H2O [cytosol] + Pyoverdine P putida specific [periplasm] => ADP [cytosol] + H+ [cytosol] + Phosphate [cytosol] + Pyoverdine P putida specific [extracellular space]. Pyoverdine export system, encoded by k141_44_115.
- Iron (Fe3+) + Pyoverdine P putida specific <=> Ferrypyoverdine P putida KT2440 specific in the extracellular space. Ferripyoverdine complex formation  P putida KT2440 specific, spontaneous (no gene).

Subsystem: Iron uptake and metabolism